# Cardiolipin Biosynthesis CL(18:4(6Z,9Z,12Z,15Z)/18:1(9Z)/18:0/18:0) (SMP0660259)

Organism: Rattus norvegicus
Category: Metabolite Pathway / Metabolic
Propagated by homology from SMP0219675

## Summary
Cardiolipin (CL) is an important component of the inner mitochondrial membrane where it constitutes about 20% of the total lipid composition. It is essential for the optimal function of numerous enzymes that are involved in mitochondrial energy metabolism (Wikipedia). Cardiolipin biosynthesis occurs mainly in the mitochondria, but there also exists an alternative synthesis route for CDP-diacylglycerol that takes place in the endoplasmic reticulum. This second route may supplement this pathway. All membrane-localized enzymes are coloured dark green in the image. First, dihydroxyacetone phosphate (or glycerone phosphate) from glycolysis is used by the cytosolic enzyme glycerol-3-phosphate dehydrogenase [NAD(+)] to synthesize sn-glycerol 3-phosphate. Second, the mitochondrial outer membrane enzyme glycerol-3-phosphate acyltransferase esterifies an acyl-group to the sn-1 position of sn-glycerol 3-phosphate to form 1-acyl-sn-glycerol 3-phosphate (lysophosphatidic acid or LPA). Third, the enzyme 1-acyl-sn-glycerol-3-phosphate acyltransferase converts LPA into phosphatidic acid (PA or 1,2-diacyl-sn-glycerol 3-phosphate) by esterifying an acyl-group to the sn-2 position of the glycerol backbone. PA is then transferred to the inner mitochondrial membrane to continue cardiolipin synthesis. Fourth, magnesium-dependent phosphatidate cytidylyltransferase catalyzes the conversion of PA into CDP-diacylglycerol. Fifth, CDP-diacylglycerol--glycerol-3-phosphate 3-phosphatidyltransferase synthesizes phosphatidylglycerophosphate (PGP). Sixth, phosphatidylglycerophosphatase and protein-tyrosine phosphatase dephosphorylates PGP to form phosphatidylglycerol (PG). Last, cardiolipin synthase catalyzes the synthesis of cardiolipin by transferring a phosphatidyl group from a second CDP-diacylglycerol to PG. It requires a divalent metal cation cofactor.

## References
PMID 15057822, PMID 22673903, PMID 15489334, PMID 15632090